Pathway: Selenocompound metabolism - Cutibacterium acnes C1
KEGG pathway pacc00450
Organism: Cutibacterium acnes C1 (Prokaryotes > Bacteria > Actinomycetota > Cutibacterium)
The steps and any description are KEGG's general ones. This genome's genes are matched to them by orthology.
Class: Metabolism > Metabolism of other amino acids

Reactions
* L-Selenocysteine => L-Alanine + Hydrogen selenide. L-Selenocysteine + Reduced acceptor <=> Hydrogen selenide + L-Alanine + Acceptor (R03599, EC 4.4.1.16). Catalysed by cysteine desulfurase / selenocysteine lyase: PAC1_08120.
* L-Selenomethionine => Selenomethionyl-tRNA(Met). ATP + L-Selenomethionine + tRNA(Met) <=> AMP + Diphosphate + Selenomethionyl-tRNA(Met) (R04773, EC 6.1.1.10). Catalysed by methionyl-tRNA synthetase: PAC1_08890.
* Selenite => Hydrogen selenide. Hydrogen selenide + 3 NADP+ + 3 H2O <=> Selenite + 3 NADPH + 5 H+ (R03596, EC 1.8.1.9). Catalysed by thioredoxin reductase (NADPH): PAC1_11770.
* Methylselenic acid => Methaneselenol. 2 NADPH + 2 H+ + Methylselenic acid <=> 2 NADP+ + 2 H2O + Methaneselenol (R09372, EC 1.8.1.9). Catalysed by thioredoxin reductase (NADPH): PAC1_11770.
